Nitrogen metabolism - Acinetobacter baumannii BJAB07104
KEGG pathway abj00910
Organism: Acinetobacter baumannii BJAB07104 (Prokaryotes > Bacteria > other Gammaproteobacteria > Acinetobacter)
Genes are placed on KEGG's reference pathway by orthology. The organism may not use every step.
Class: Metabolism > Energy metabolism

The biological process of the nitrogen cycle is a complex interplay among different microorganisms catalyzing different reactions, where nitrogen is found in various oxidation states ranging from +5 in nitrate to -3 in ammonia. The core nitrogen cycle involves four reduction pathways and two oxidation pathways. Nitrogen fixation is the process of reducing atmospheric molecular nitrogen to ammonia, a biologically useful reduced form incorporated into amino acids and other vital compounds. The ability of fixing atmospheric nitrogen by the nitrogenase enzyme complex is present in restricted prokaryotes (diazotrophs). The other reduction pathways are assimilatory nitrate reduction and dissimilatory nitrate reduction both for conversion to ammonia, and denitrification. Denitrification is a respiration in which nitrate or nitrite is reduced as a terminal electron acceptor under low oxygen or anoxic conditions, producing gaseous nitrogen compounds (N2, NO and N2O) to the atmosphere. The two oxidation pathways are nitrification and anaerobic ammonium oxidation (anammox). Nitrification is the oxidation of ammonia (NH3) with oxygen into nitrite followed by the oxidation of nitrite into nitrate. The first step is performed by ammonia-oxidizing microorganisms (e.g., Nitrosomonas and Nitrosococcus) and the second step by nitrite-oxidizing microorganisms (e.g., Nitrobacter). Anammox is a biochemical process of oxidizing ammonium (NH4+) into dinitrogen gas (N2) using nitrite as an electron acceptor. It occurs in the anammoxosome, a membrane bound compartment inside the cytoplasm, of anammox bacteria (e.g., Planctomycetes).

Assimilatory nitrate reduction, nitrate => ammonia (module M00531, partly present)
(1) Nitrate <=> Nitrite. Nitrite + Acceptor + H2O <=> Nitrate + Reduced acceptor (R00798, EC 1.7.99.-). Catalysed by assimilatory nitrate reductase catalytic subunit: BJAB07104_01614.
(2) Nitrite => Ammonia. Ammonia + 3 NAD+ + 2 H2O <=> Nitrite + 3 NADH + 3 H+ (R00787, EC 1.7.1.15, 1.7.1.4). Catalysed by nitrite reductase (NADH) large subunit: BJAB07104_01612; nitrite reductase [NAD(P)H] large subunit: BJAB07104_01613. Alternatively: Ammonia + 3 NADP+ + 2 H2O <=> Nitrite + 3 NADPH + 3 H+ (R00789, EC 1.7.1.4). Catalysed by nitrite reductase [NAD(P)H] large subunit: BJAB07104_01613.

Further reactions
  Ammonia => L-Glutamine. ATP + L-Glutamate + Ammonia <=> ADP + Orthophosphate + L-Glutamine (R00253, EC 6.3.1.2). Catalysed by glutamine synthetase: BJAB07104_02707.
  L-Glutamate <=> Ammonia. L-Glutamate + NAD+ + H2O <=> 2-Oxoglutarate + Ammonia + NADH + H+ (R00243, EC 1.4.1.3). Catalysed by glutamate dehydrogenase (NAD(P)+): BJAB07104_03422.
  L-Glutamate <=> Ammonia. L-Glutamate + NADP+ + H2O <=> 2-Oxoglutarate + Ammonia + NADPH + H+ (R00248, EC 1.4.1.13, 1.4.1.3, 1.4.1.4). Catalysed by glutamate dehydrogenase (NAD(P)+): BJAB07104_03422; glutamate dehydrogenase (NADP+): BJAB07104_01128; glutamate synthase (NADPH) large chain: BJAB07104_03477; glutamate synthase (NADPH) small chain: BJAB07104_03476.
  L-Glutamine => L-Glutamate. 2 L-Glutamate + NADP+ <=> L-Glutamine + 2-Oxoglutarate + NADPH + H+ (R00114, EC 1.4.1.13). Catalysed by glutamate synthase (NADPH) large chain: BJAB07104_03477; glutamate synthase (NADPH) small chain: BJAB07104_03476.
  CO2 => HCO3-. HCO3- + H+ <=> CO2 + H2O (R10092, EC 4.2.1.1). Catalysed by carbonic anhydrase: BJAB07104_01082, BJAB07104_03517.
  2-Nitropropane => Nitrite. Ethylnitronate + Oxygen + Reduced FMN <=> Acetaldehyde + Nitrite + FMN + H2O (R00025, EC 1.13.12.16). Catalysed by nitronate monooxygenase: BJAB07104_02860.

Other genes on the map
  BJAB07104_02685: Nitrate/nitrite transporter [K02575]
